Path2Models BMID000000142657: Tropane, piperidine and pyridine alkaloid biosynthesis
Organism: Ehrlichia ruminantium (strain Welgevonden)
2 reactions and 1 gene.
The model assigns no subsystems; reactions are grouped by the KEGG pathway of their KEGG reaction, so a group may be only a fragment of its pathway. Arrows are two-way because the pipeline did not curate directions.

1. L-Phenylalanine:2-oxoglutarate aminotransferase (MNXR32168_i), EC 2.6.1.1, 2.6.1.24, 2.6.1.42, 2.6.1.5, 2.6.1.57, 2.6.1.58, 2.6.1.60, 2.6.1.7, 2.6.1.9
   2-oxoglutarate + L-phenylalanine <-> keto-phenylpyruvate + L-glutamate  (intracellular)
   Genes: ERWE_CDS_03560
   KEGG R00694

2. L-phenylalanine:pyruvate aminotransferase (MNXR8072_i), EC 2.6.1.58
   pyruvate + L-phenylalanine <-> keto-phenylpyruvate + L-alanine zwitterion  (intracellular)
   Genes: ERWE_CDS_03560
   KEGG R00692